AGORA2 Clostridium perfringens E str JGS1987: Valine, leucine, and isoleucine metabolism
Organism: Clostridium perfringens E str JGS1987
11 reactions and 6 genes.

reaction | equation | compartment | EC | gene rule | PMID
2MEBCOADH: (S)-2-methylbutanoyl-CoA:enzyme N6-(dihydrolipoyl)lysine S-(2-methylbutanoyl)transferase | 2-methylbutanoyl-CoA(4-) + dihydrolipoamide <=> S-(2-Methylbutanoyl)-dihydrolipoamide + CoA | cytosol | 2.3.1.168 | AC3_RS00905 | -
3MEBCOADH: 3-methylbutanoyl-CoA:enzyme N6-(dihydrolipoyl)lysine | dihydrolipoamide + Isovaleryl-CoA <=> S-(2-Methylbutanoyl)-dihydrolipoamide + CoA | cytosol | 2.3.1.168 | AC3_RS00905 | -
ACOAD20: (S)-2-methylbutanoyl-CoA:oxygen 2,3-oxidoreductase | 2 2-methylbutanoyl-CoA(4-) + O2 => 2 2-methylcrotonoyl-CoA(4-) + 2 H2O | cytosol | 1.3.8.1 | AC3_RS04105 or AC3_RS16800 | -
ACOADH2: acyl-CoA dehydrogenase (Isobutiryl-CoA) | 2 isobutyryl-CoA(4-) + O2 => 2 2-Methylprop-2-enoyl-CoA + 2 H2O | cytosol | 1.3.8.1 | AC3_RS16800 or AC3_RS04105 | -
DHLCOALT: 2-methylpropanoyl-coa[c]:enzyme N6-(dihydrolipoyl)lysine | dihydrolipoamide + isobutyryl-CoA(4-) <=> S-(2-Methylpropanoyl)-dihydrolipoamide + CoA | cytosol | 2.3.1.168 | AC3_RS00905 | -
HIBD: 3 hydroxyisobutyrate dehydrogenase | 3-hydroxy-2-methylpropanoate + NAD+ => 2-methyl-3-oxopropanoate + H+ + NADH | cytosol | 1.1.1.31 | AC3_RS04090 | -
ILETA: Isoleucine Transaminase | 2-Oxoglutarate + L-isoleucine <=> 3-methyl-2-oxopentanoate + L-glutamate | cytosol | 2.6.1.42 | AC3_RS15095 | -
LEUTA: Leucine Transaminase | 2-Oxoglutarate + L-leucine <=> 4-methyl-2-oxopentanoate + L-glutamate | cytosol | 2.6.1.42, 2.6.1.6, 2.6.1.67 | AC3_RS15095 | -
OIVD1r: 2-oxoisovalerate dehydrogenase (acylating; 4-methyl-2-oxopentaoate) | 4-methyl-2-oxopentanoate + CoA + NAD+ <=> CO2 + Isovaleryl-CoA + NADH | cytosol | 1.2.1.25 | - | -
VALTA: Valine Transaminase | 2-Oxoglutarate + L-valine <=> 3-methyl-2-oxobutanoate + L-glutamate | cytosol | 2.6.1.42, 2.6.1.6 | AC3_RS15095 | -
MACCOAT: 2-Methylacetyl-CoA thiolase | 2-methylacetoacetyl-CoA(4-) + CoA => Acetyl-CoA + Propanoyl-CoA | cytosol | 2.3.1.16 | AC3_RS06315 | -

Genes: AC3_RS00905, AC3_RS04105, AC3_RS16800, AC3_RS04090, AC3_RS15095, AC3_RS06315